One subsystem of 1262868.0 (lanl/friendlyNets), a genome-scale metabolic model of Cryptobacterium sp. CAG:338: 3 reactions and 3 genes.
The model file names no subsystems; reactions are grouped by the subsystem or pathway that their identifiers have in BiGG, VMH, KEGG or MetaCyc, so a group may be only a fragment of its pathway.

reaction | equation | compartment | EC | gene rule | PMID
ATP:L-rhamnulose 1-phosphotransferase | L-Rhamnulose + ATP -> L-Rhamnulose 1-phosphate + ADP + H+ | cytosol | 2.7.1.5 | CDD75530.1 | -
L-Rhamnulose-1-phosphate lactaldehyde-lyase | L-Rhamnulose 1-phosphate <-> Glycerone-phosphate + L-Lactaldehyde | cytosol | 4.1.2.19 | CDD75576.1 | -
D-Mannose 6-phosphate 1,6-phosphomutase | D-mannose-6-phosphate <-> D-Mannose1-phosphate | cytosol | 5.4.2.8 | CDD76230.1 | -

Genes: CDD75530.1, CDD75576.1, CDD76230.1

Subsystem: Fructose and mannose metabolism